filtered-Reactions.tbl (DriesClose/Validation-PaRMMoSaHN): 4-nitrophenol degradation I
Organism: an organism or community that the file does not name
4 reactions and 4 genes.

- H2O + NAD + 4-Hydroxymuconic semialdehyde → 2 H+ + NADH + Maleylacetate in the cytosol. 4-Hydroxymuconic-semialdehyde:NAD+ oxidoreductase (EC 1.2.1.61), encoded by HFBJIN_04055 or HFBJIN_11770 or HFBJIN_13430 or HFBJIN_25270.
- H+ + NADH + Maleylacetate → NAD + 3-Oxoadipate in the cytosol. 3-oxoadipate:NAD+ oxidoreductase (EC 1.3.1.32), encoded by HFBJIN_04055 or HFBJIN_11770 or HFBJIN_13430 or HFBJIN_25270.
- H+ + NADPH + Maleylacetate → NADP + 3-Oxoadipate in the cytosol. 3-oxoadipate:NADP+ oxidoreductase (EC 1.3.1.32), encoded by HFBJIN_04055 or HFBJIN_11770 or HFBJIN_13430 or HFBJIN_25270.
- H+ + NADH + 5-Methylmaleylacetate → NAD + 2-Methyl-3-oxoadipate in the cytosol. maleylacetate reductase (EC 1.3.1.32), encoded by HFBJIN_04055 or HFBJIN_11770 or HFBJIN_13430 or HFBJIN_25270.